# Streptomycin biosynthesis - Klebsiella pneumoniae subsp. pneumoniae ATCC 43816 KPPR1
KEGG pathway kpt00521
Organism: Klebsiella pneumoniae subsp. pneumoniae ATCC 43816 KPPR1 (Prokaryotes > Bacteria > Enterobacteria > Klebsiella)
Projected from a reference pathway through KEGG orthologs, so not all of it need apply to this organism.
Class: Metabolism > Biosynthesis of other secondary metabolites

Streptomycin is an aminocyclitol-aminoglycoside antibiotic produced by Streptomyces griseus. Streptomycin consists of aminocyclitol (streptidine), 6-deoxyhexose (streptose), and N-methyl-L-glucosamine moieties, which are formed by independent biosynthetic pathways. All of the moieties are derived from D-glucose. The streptidine moiety is synthesized via myo-inositol, which is then oxidized at C-1 and transaminated to give scyllo-inosamine. After phosphorylation, the compound is transamidinated by arginine. The same procedure is repeated at the C-3 position. The streptose moiety is made from D-glucose via a dTDP-glucose pathway. The exact biosynthetic route for the N-methyl-L-glucosamine moiety is unknown, though the biosynthetic gene cluster have been proposed.

dTDP-L-Rha biosynthesis, Glc-1P => dTDP-L-Rha (module M00793, partly present):
Step 1: D-Glucose 1-phosphate => dTDP-glucose. dTTP + D-Glucose 1-phosphate <=> Diphosphate + dTDP-glucose (R02328, EC 2.7.7.24). Catalysed by glucose-1-phosphate thymidylyltransferase: rfbA (VK055_3186).
Step 2: dTDP-glucose => dTDP-4-oxo-6-deoxy-D-glucose. dTDP-glucose <=> dTDP-4-oxo-6-deoxy-D-glucose + H2O (R06513, EC 4.2.1.46). Catalysed by dTDP-glucose 4,6-dehydratase: rfbB (VK055_3187).
Step 3: dTDP-4-oxo-6-deoxy-D-glucose => dTDP-4-dehydro-beta-L-rhamnose. Reaction R06514. No gene is listed for this step.
Step 4: dTDP-4-dehydro-beta-L-rhamnose => dTDP-L-rhamnose. Reaction R02777. No gene is listed for this step.

Further reactions:
- D-Glucose 1-phosphate <=> D-Glucose 6-phosphate (R08639, EC 5.4.2.2). Catalysed by phosphoglucomutase: pgm (VK055_1820).
- 1D-myo-Inositol 3-phosphate => myo-Inositol. 1D-myo-Inositol 3-phosphate + H2O <=> myo-Inositol + Orthophosphate (R01187, EC 3.1.3.25). Catalysed by myo-inositol-1(or 4)-monophosphatase: VK055_1904, VK055_3016, suhB (VK055_4636).
- myo-Inositol => 2,4,6/3,5-Pentahydroxycyclohexanone. myo-Inositol + NAD+ <=> 2,4,6/3,5-Pentahydroxycyclohexanone + NADH + H+ (R01183, EC 1.1.1.18). Catalysed by myo-inositol 2-dehydrogenase / D-chiro-inositol 1-dehydrogenase: VK055_2044, iolG (VK055_2777).
- D-Glucose => D-Glucose 6-phosphate. ATP + D-Glucose <=> ADP + D-Glucose 6-phosphate (R00299, EC 2.7.1.2). Catalysed by glucokinase: glk (VK055_4774).

Compounds on the reference map, across all species:
D-Glucose; D-Glucose 6-phosphate; D-Glucose 1-phosphate; myo-Inositol; Streptomycin; dTDP-4-dehydro-beta-L-rhamnose; 2,4,6/3,5-Pentahydroxycyclohexanone; dTDP-glucose; Streptidine 6-phosphate; Streptomycin 6-phosphate; 1-Amino-1-deoxy-scyllo-inositol; Dihydrostreptomycin 6-phosphate; 1-Amino-1-deoxy-scyllo-inositol 4-phosphate; 1-Guanidino-1-deoxy-scyllo-inositol 4-phosphate; 1D-1-Guanidino-3-amino-1,3-dideoxy-scyllo-inositol; dTDP-L-rhamnose; dTDP-L-dihydrostreptose; 1D-myo-Inositol 3-phosphate; 1-Guanidino-1-deoxy-scyllo-inositol; 1D-1-Guanidino-1-deoxy-3-dehydro-scyllo-inositol; O-(1->4)-alpha-L-Dihydrostreptosyl-streptidine 6-phosphate; NDP-N-methyl-L-glucosamine; N1-Amidinostreptamine 6-phosphate; dTDP-4-oxo-6-deoxy-D-glucose

Related pathways:
- Polyketide sugar unit biosynthesis
